One subsystem of AGORA2 Enterococcus faecalis B2949, a genome-scale metabolic model of Enterococcus faecalis B2949, version 2.01: 11 reactions and 14 genes.

- D-Erythrose 4-phosphate + H2O + Phosphoenolpyruvate → 2-Dehydro-3-deoxy-D-arabino-heptonate 7-phosphate + phosphate in the cytosol. 3-deoxy-D-arabino-heptulosonate 7-phosphate synthetase (EC 4.1.2.15), encoded by SOU_RS11470 and unknown genes.
- 2-Dehydro-3-deoxy-D-arabino-heptonate 7-phosphate → 3-Dehydroquinate + phosphate in the cytosol. 3-dehydroquinate synthase (EC 4.2.3.4), encoded by SOU_RS11475.
- 3-Dehydroquinate → 3-Dehydroshikimate + H2O in the cytosol. 3-dehydroquinate dehydratase, irreversible (EC 4.2.1.10), encoded by SOU_RS12270.
- 3-Dehydroshikimate + H+ + NADPH ⇌ NADP+ + Shikimate in the cytosol. shikimate dehydrogenase (EC 1.1.1.25), encoded by SOU_RS11465.
- ATP + Shikimate → ADP + H+ + Shikimate 5-phosphate in the cytosol. shikimate kinase (EC 2.7.1.71), encoded by 1157394.3.1549_1.peg.
- Phosphoenolpyruvate + Shikimate 5-phosphate ⇌ 5-O-(1-Carboxyvinyl)-3-phosphoshikimate + phosphate in the cytosol. 3-phosphoshikimate 1-carboxyvinyltransferase (EC 2.5.1.19), encoded by 1157394.3.1548.peg.
- 5-O-(1-Carboxyvinyl)-3-phosphoshikimate → chorismate + phosphate in the cytosol. chorismate synthase (EC 4.2.3.5), encoded by 1157394.3.1546.peg.
- chorismate → Prephenate in the cytosol. chorismate mutase (EC 5.4.99.5), encoded by 1157394.3.1067_10.peg or 1157394.3.240_10.peg or 1157394.3.2828_10.peg.
- L-Arogenate + Oxaloacetate ⇌ L-aspartate + Prephenate in the cytosol. L-arogenate:2-oxoglutarate aminotransferase (EC 2.6.1.57), encoded by 1157394.3.156_21.peg or 1157394.3.2254_21.peg or 1157394.3.901_21.peg.
- H+ + Prephenate → CO2 + H2O + keto-phenylpyruvate in the cytosol. prephenate dehydratase (EC 4.2.1.51), encoded by 1157394.3.1550_13.peg.
- 2-Oxoglutarate + L-phenylalanine ⇌ L-glutamate + keto-phenylpyruvate in the cytosol. Phenylalanine Transaminase (EC 2.6.1.1, 2.6.1.42, 2.6.1.5, 2.6.1.57, 2.6.1.58, 2.6.1.9), encoded by 1157394.3.156_21.peg or 1157394.3.2254_21.peg or 1157394.3.901_21.peg.

Genes: 1157394.3.1067_10.peg, 1157394.3.240_10.peg, 1157394.3.2828_10.peg, 1157394.3.1546.peg, SOU_RS11470, SOU_RS11475, SOU_RS12270, 1157394.3.156_21.peg, 1157394.3.2254_21.peg, 1157394.3.901_21.peg, 1157394.3.1550_13.peg, 1157394.3.1548.peg, SOU_RS11465, 1157394.3.1549_1.peg

Subsystem: Phenylalanine metabolism